One subsystem of AGORA2 Streptococcus pneumoniae 2071247, a genome-scale metabolic model of Streptococcus pneumoniae 2071247, version 2.01: 4 reactions and 4 genes.

1. Adenine Phosphoribosyltransferase, EC 2.4.2.7, 2.4.2.8
   Adenine + 5-Phospho-alpha-D-ribose 1-diphosphate → AMP + Diphosphate  (cytosol)
   Genes: AMCSP15_RS07045

2. Guanine Phosphoribosyltransferase, EC 2.4.2.22, 2.4.2.7, 2.4.2.8
   Guanine + 5-Phospho-alpha-D-ribose 1-diphosphate → GMP + Diphosphate  (cytosol)
   Genes: AMCSP15_RS13730

3. Hypoxanthine Phosphoribosyltransferase (Hypoxanthine), EC 2.4.2.8
   Hypoxanthine + 5-Phospho-alpha-D-ribose 1-diphosphate → IMP + Diphosphate  (cytosol)
   Genes: AMCSP15_RS13730

4. uracil phosphoribosyltransferase, EC 2.4.2.9
   5-Phospho-alpha-D-ribose 1-diphosphate + uracil → Diphosphate + UMP  (cytosol)
   Genes: (AMCSP15_RS07835 or AMCSP15_RS10280) and AMCSP15_RS10280

Genes: AMCSP15_RS07045, AMCSP15_RS13730, AMCSP15_RS07835, AMCSP15_RS10280

Subsystem: Nucleotide salvage pathway